Peptide metabolism in Terrisporobacter nov ERR2221319
Subsystem of AGORA2 Terrisporobacter nov ERR2221319, a genome-scale metabolic model of Terrisporobacter nov ERR2221319, version 2.01. It holds 18 reactions and 7 genes.

1. Hydrolysis of L-alanyl-L-aspartate, EC 3.4.11.23
   L-alanyl-L-aspartate + H2O <=> L-alanine + L-aspartate  (cytosol)
   Genes: (ERR2221319.contigs.RAST.CDS.171 or ERR2221319.contigs.RAST.CDS.3548) or ERR2221319.contigs.RAST.CDS.514 or (ERR2221319.contigs.RAST.CDS.2322 or ERR2221319.contigs.RAST.CDS.1258 or ERR2221319.contigs.RAST.CDS.3186) or ERR2221319.contigs.RAST.CDS.830

2. Hydrolysis of L-alanyl-L-glutamine, EC 3.4.11.23
   L-alanyl-L-glutamine + H2O <=> L-alanine + L-glutamine  (cytosol)
   Genes: (ERR2221319.contigs.RAST.CDS.171 or ERR2221319.contigs.RAST.CDS.3548) or ERR2221319.contigs.RAST.CDS.514 or (ERR2221319.contigs.RAST.CDS.2322 or ERR2221319.contigs.RAST.CDS.1258 or ERR2221319.contigs.RAST.CDS.3186) or ERR2221319.contigs.RAST.CDS.830

3. Hydrolysis of L-alanyl-L-glutamate, EC 3.4.11.23
   L-alanyl-L-glutamate + H2O <=> L-alanine + L-glutamate  (cytosol)
   Genes: (ERR2221319.contigs.RAST.CDS.3548 or ERR2221319.contigs.RAST.CDS.171) or ERR2221319.contigs.RAST.CDS.514 or (ERR2221319.contigs.RAST.CDS.1258 or ERR2221319.contigs.RAST.CDS.2322 or ERR2221319.contigs.RAST.CDS.3186) or ERR2221319.contigs.RAST.CDS.830

4. Hydrolysis of L-alanylglycine, EC 3.4.11.23
   L-alanylglycine + H2O <=> L-alanine + Glycine  (cytosol)
   Genes: (ERR2221319.contigs.RAST.CDS.171 or ERR2221319.contigs.RAST.CDS.3548) or ERR2221319.contigs.RAST.CDS.514 or (ERR2221319.contigs.RAST.CDS.2322 or ERR2221319.contigs.RAST.CDS.1258 or ERR2221319.contigs.RAST.CDS.3186) or ERR2221319.contigs.RAST.CDS.830

5. Hydrolysis of L-alanyl-L-histidine, EC 3.4.11.23
   L-alanyl-L-histidine + H2O <=> L-alanine + L-histidine  (cytosol)
   Genes: (ERR2221319.contigs.RAST.CDS.3548 or ERR2221319.contigs.RAST.CDS.171) or ERR2221319.contigs.RAST.CDS.514 or (ERR2221319.contigs.RAST.CDS.3186 or ERR2221319.contigs.RAST.CDS.2322 or ERR2221319.contigs.RAST.CDS.1258) or ERR2221319.contigs.RAST.CDS.830

6. Hydrolysis of L-alanyl-L-leucine, EC 3.4.11.23
   L-alanyl-L-leucine + H2O <=> L-alanine + L-leucine  (cytosol)
   Genes: (ERR2221319.contigs.RAST.CDS.3548 or ERR2221319.contigs.RAST.CDS.171) or ERR2221319.contigs.RAST.CDS.514 or (ERR2221319.contigs.RAST.CDS.1258 or ERR2221319.contigs.RAST.CDS.2322 or ERR2221319.contigs.RAST.CDS.3186) or ERR2221319.contigs.RAST.CDS.830

7. Hydrolysis of L-alanyl-L-threonine, EC 3.4.11.23
   L-alanyl-L-threonine + H2O <=> L-alanine + L-threonine  (cytosol)
   Genes: (ERR2221319.contigs.RAST.CDS.3548 or ERR2221319.contigs.RAST.CDS.171) or ERR2221319.contigs.RAST.CDS.514 or (ERR2221319.contigs.RAST.CDS.2322 or ERR2221319.contigs.RAST.CDS.1258 or ERR2221319.contigs.RAST.CDS.3186) or ERR2221319.contigs.RAST.CDS.830

8. Hydrolysis of L-methionyl-L-alanine, EC 3.4.11.23
   H2O + L-methionyl-L-alanine <=> L-alanine + L-methionine  (cytosol)
   Genes: (ERR2221319.contigs.RAST.CDS.171 or ERR2221319.contigs.RAST.CDS.3548) or ERR2221319.contigs.RAST.CDS.514 or (ERR2221319.contigs.RAST.CDS.1258 or ERR2221319.contigs.RAST.CDS.2322 or ERR2221319.contigs.RAST.CDS.3186) or ERR2221319.contigs.RAST.CDS.830

9. Hydrolysis of Glycyl-L-methionine, EC 3.4.11.23
   Glycyl-L-methionine + H2O <=> Glycine + L-methionine  (cytosol)
   Genes: (ERR2221319.contigs.RAST.CDS.171 or ERR2221319.contigs.RAST.CDS.3548) or ERR2221319.contigs.RAST.CDS.514 or (ERR2221319.contigs.RAST.CDS.1258 or ERR2221319.contigs.RAST.CDS.2322 or ERR2221319.contigs.RAST.CDS.3186) or ERR2221319.contigs.RAST.CDS.830

10. Hydrolysis of Glycyl-L-asparagine, EC 3.4.11.23
   Glycyl-L-asparagine + H2O <=> L-asparagine + Glycine  (cytosol)
   Genes: (ERR2221319.contigs.RAST.CDS.171 or ERR2221319.contigs.RAST.CDS.3548) or ERR2221319.contigs.RAST.CDS.514 or (ERR2221319.contigs.RAST.CDS.1258 or ERR2221319.contigs.RAST.CDS.2322 or ERR2221319.contigs.RAST.CDS.3186) or ERR2221319.contigs.RAST.CDS.830

11. Hydrolysis of Glycyl-L-aspartate, EC 3.4.11.23
   Glycyl-L-aspartate + H2O <=> L-aspartate + Glycine  (cytosol)
   Genes: (ERR2221319.contigs.RAST.CDS.171 or ERR2221319.contigs.RAST.CDS.3548) or ERR2221319.contigs.RAST.CDS.514 or (ERR2221319.contigs.RAST.CDS.2322 or ERR2221319.contigs.RAST.CDS.1258 or ERR2221319.contigs.RAST.CDS.3186) or ERR2221319.contigs.RAST.CDS.830

12. Hydrolysis of Glycyl-L-glutamine, EC 3.4.11.23
   Glycyl-L-glutamine + H2O <=> L-glutamine + Glycine  (cytosol)
   Genes: (ERR2221319.contigs.RAST.CDS.3548 or ERR2221319.contigs.RAST.CDS.171) or ERR2221319.contigs.RAST.CDS.514 or (ERR2221319.contigs.RAST.CDS.2322 or ERR2221319.contigs.RAST.CDS.1258 or ERR2221319.contigs.RAST.CDS.3186) or ERR2221319.contigs.RAST.CDS.830

13. Hydrolysis of Glycyl-L-glutamate, EC 3.4.11.23
   Glycyl-L-glutamate + H2O <=> L-glutamate + Glycine  (cytosol)
   Genes: (ERR2221319.contigs.RAST.CDS.171 or ERR2221319.contigs.RAST.CDS.3548) or ERR2221319.contigs.RAST.CDS.514 or (ERR2221319.contigs.RAST.CDS.1258 or ERR2221319.contigs.RAST.CDS.2322 or ERR2221319.contigs.RAST.CDS.3186) or ERR2221319.contigs.RAST.CDS.830

14. Hydrolysis of Glycylleucine, EC 3.4.11.2
   Glycylleucine + H2O <=> Glycine + L-leucine  (cytosol)
   Genes: (ERR2221319.contigs.RAST.CDS.3548 or ERR2221319.contigs.RAST.CDS.171) or ERR2221319.contigs.RAST.CDS.514 or (ERR2221319.contigs.RAST.CDS.2322 or ERR2221319.contigs.RAST.CDS.1258 or ERR2221319.contigs.RAST.CDS.3186) or ERR2221319.contigs.RAST.CDS.830

15. Hydrolysis of Glycylphenylalanine, EC 3.4.11.2
   Glycylphenylalanine + H2O <=> Glycine + L-phenylalanine  (cytosol)
   Genes: (ERR2221319.contigs.RAST.CDS.3548 or ERR2221319.contigs.RAST.CDS.171) or ERR2221319.contigs.RAST.CDS.514 or (ERR2221319.contigs.RAST.CDS.3186 or ERR2221319.contigs.RAST.CDS.1258 or ERR2221319.contigs.RAST.CDS.2322) or ERR2221319.contigs.RAST.CDS.830

16. Hydrolysis of Prolylglycine, EC 3.4.13.18
   Glycylproline + H2O <=> Glycine + L-proline  (cytosol)
   Genes: (ERR2221319.contigs.RAST.CDS.171 or ERR2221319.contigs.RAST.CDS.3548) or ERR2221319.contigs.RAST.CDS.514 or (ERR2221319.contigs.RAST.CDS.1258 or ERR2221319.contigs.RAST.CDS.2322 or ERR2221319.contigs.RAST.CDS.3186) or ERR2221319.contigs.RAST.CDS.830

17. Hydrolysis of Glycyl-L-tyrosine, EC 3.4.11.23
   Glycyl-L-tyrosine + H2O <=> Glycine + L-tyrosine  (cytosol)
   Genes: (ERR2221319.contigs.RAST.CDS.171 or ERR2221319.contigs.RAST.CDS.3548) or ERR2221319.contigs.RAST.CDS.514 or (ERR2221319.contigs.RAST.CDS.1258 or ERR2221319.contigs.RAST.CDS.2322 or ERR2221319.contigs.RAST.CDS.3186) or ERR2221319.contigs.RAST.CDS.830

18. Gly-Cys aminopeptidase
   Gly-Cys + H2O => L-cysteine + Glycine  (cytosol)
   Genes: (ERR2221319.contigs.RAST.CDS.171 or ERR2221319.contigs.RAST.CDS.3548) or ERR2221319.contigs.RAST.CDS.514 or (ERR2221319.contigs.RAST.CDS.2322 or ERR2221319.contigs.RAST.CDS.1258 or ERR2221319.contigs.RAST.CDS.3186) or ERR2221319.contigs.RAST.CDS.830

Genes: ERR2221319.contigs.RAST.CDS.171, ERR2221319.contigs.RAST.CDS.3548, ERR2221319.contigs.RAST.CDS.514, ERR2221319.contigs.RAST.CDS.2322, ERR2221319.contigs.RAST.CDS.1258, ERR2221319.contigs.RAST.CDS.3186, ERR2221319.contigs.RAST.CDS.830